filtered-Reactions.tbl (DriesClose/Validation-PaRMMoSaHN): PWY-8279
Organism: an organism or community that the file does not name
36 reactions and 6 genes.

1. (3R)-3-Hydroxybutanoyl-[acyl-carrier-protein] hydro-lyase (rxn05329_c0), EC 4.2.1.59, 4.2.1.58, 4.2.1.60, 4.2.1.61
   (R)-3-Hydroxybutanoyl-[acyl-carrier protein] → H2O + But-2-enoyl-[acyl-carrier protein]  (cytosol)
   Genes: MAHDIM_03190 or MAHDIM_04635
   KEGG R04428; MetaNetX MNXR94886

2. 3-hydroxyacyl-[acyl-carrier-protein] dehydratase (n-C4:0) (rxn07981_c0), EC 4.2.1.59, 4.2.1.58, 4.2.1.60, 4.2.1.61
   (R)-3-Hydroxyacyl-[acyl-carrier protein] ⇌ H2O + But-2-enoyl-[acyl-carrier protein]  (cytosol)
   Genes: MAHDIM_03190 or MAHDIM_04635

3. (3R)-3-Hydroxybutanoyl-[acyl-carrier-protein] hydro-lyase (rxn05330_c0), EC 4.2.1.59, 4.2.1.58, 4.2.1.60, 4.2.1.61
   D-3-Hydroxyhexanoyl-[acp] ⇌ H2O + (2E)-Hexenoyl-[acp]  (cytosol)
   Genes: MAHDIM_03190 or MAHDIM_04390 or MAHDIM_04635
   KEGG R04954; MetaNetX MNXR94887

4. Hexanoyl-[acyl-carrier protein]:oxoacyl- and enoyl-reducing and thioester-hydrolysing) (rxn05357_c0), EC 1.3.1.10, 1.3.1.104, 1.3.1.39
   H+ + NADPH + (2E)-Hexenoyl-[acp] → NADP + Hexanoyl-ACP  (cytosol)
   Genes: MAHDIM_03195 or MAHDIM_04390
   KEGG R04956; MetaNetX MNXR109247

5. hexanoyl-[acyl-carrier protein]:malonyl-[acyl-carrier-protein] C-acyltransferase (decarboxylating) (rxn05350_c0), EC 2.3.1.180
   H+ + Hexanoyl-ACP + Malonyl-acyl-carrierprotein- → CO2 + 3-oxooctanoyl-acp + ACP  (cytosol)
   Genes: MAHDIM_04390 or MAHDIM_04605 or MAHDIM_04625
   KEGG R04957; MetaNetX MNXR109248

6. (3R)-3-Hydroxypalmitoyl-[acyl-carrier-protein] hydro-lyase (rxn05332_c0), EC 4.2.1.59, 4.2.1.58, 4.2.1.60, 4.2.1.61
   R-3-hydroxypalmitoyl-acyl-carrierprotein- ⇌ H2O + (2E)-Hexadecenoyl-[acp]  (cytosol)
   Genes: MAHDIM_03190 or MAHDIM_04390 or MAHDIM_04635
   KEGG R04544; MetaNetX MNXR94881

7. trans hexadecenoyl-[acp] reductase (NADPH, B-specific) (rxn08393_c0), EC 1.3.1.10, 1.3.1.104, 1.3.1.39
   H+ + NADPH + (2E)-Hexadecenoyl-[acp] ⇌ NADP + Palmitoyl-ACP  (cytosol)
   Genes: MAHDIM_03195

8. 3-oxoacyl-[acyl-carrier-protein] synthase (n-C18:0) (rxn08001_c0), EC 2.3.1.179, 2.3.1.41
   H+ + Malonyl-acyl-carrierprotein- + Palmitoyl-ACP → CO2 + ACP + 3-Oxooctadecanoyl-[acyl-carrier protein]  (cytosol)
   Genes: MAHDIM_04625

9. (3R)-3-Hydroxybutanoyl-[acyl-carrier-protein] hydro-lyase (rxn05333_c0), EC 4.2.1.59, 4.2.1.58, 4.2.1.60, 4.2.1.61
   (R)-3-Hydroxydecanoyl-[acyl-carrier protein] ⇌ H2O + (2E)-Decenoyl-[acp]  (cytosol)
   Genes: MAHDIM_03190 or MAHDIM_04390 or MAHDIM_04635
   KEGG R04535; MetaNetX MNXR94876

10. (3R)-3-Hydroxybutanoyl-[acyl-carrier-protein] hydro-lyase (rxn05334_c0), EC 4.2.1.59, 4.2.1.58, 4.2.1.60, 4.2.1.61
   (R)-3-Hydroxyoctanoyl-[acyl-carrier protein] → H2O + (2E)-Octenoyl-[acp]  (cytosol)
   Genes: MAHDIM_03190 or MAHDIM_04390 or MAHDIM_04635
   KEGG R04537; MetaNetX MNXR94888

11. Octanoyl-[acyl-carrier protein]:malonyl-CoA C-acyltransferase(decarboxylating, oxoacyl- and enoyl-reducing and thioester-hydrolysing) (rxn05352_c0), EC 1.3.1.10, 1.3.1.104, 1.3.1.39
   H+ + NADPH + (2E)-Octenoyl-[acp] → NADP + Octanoyl-ACP  (cytosol)
   Genes: MAHDIM_03195 or MAHDIM_04390
   KEGG R04959; MetaNetX MNXR109250

12. Octanoyl-[acyl-carrier protein]:malonyl-[acyl-carrier-protein] C-acyltransferase (decarboxylating) (rxn05343_c0), EC 2.3.1.180
   H+ + Octanoyl-ACP + Malonyl-acyl-carrierprotein- → CO2 + 3-oxodecanoyl-acp + ACP  (cytosol)
   Genes: MAHDIM_04390 or MAHDIM_04605 or MAHDIM_04625
   KEGG R04960; MetaNetX MNXR109251

13. (3R)-3-Hydroxypalmitoyl-[acyl-carrier-protein] hydro-lyase (rxn05335_c0), EC 4.2.1.59, 4.2.1.58, 4.2.1.60, 4.2.1.61
   HMA ⇌ H2O + (2E)-Tetradecenoyl-[acp]  (cytosol)
   Genes: MAHDIM_03190 or MAHDIM_04390 or MAHDIM_04635
   KEGG R04568; MetaNetX MNXR94879

14. Tetradecanoyl-[acyl-carrier protein]:malonyl-[acyl-carrier-protein] C-acyltransferase (decarboxylating) (rxn05344_c0), EC 2.3.1.180
   H+ + Myristoyl-ACP + Malonyl-acyl-carrierprotein- → CO2 + 3-oxohexadecanoyl-acp + ACP  (cytosol)
   Genes: MAHDIM_04390 or MAHDIM_04605 or MAHDIM_04625
   KEGG R04968; MetaNetX MNXR109257

15. butyryl-[acyl-carrier protein]:malonyl-[acyl-carrier-protein] C-acyltransferase (decarboxylating) (rxn05346_c0), EC 2.3.1.180
   H+ + Butyryl-ACP + Malonyl-acyl-carrierprotein- → CO2 + 3-Oxohexanoyl-[acp] + ACP  (cytosol)
   Genes: MAHDIM_04390 or MAHDIM_04605 or MAHDIM_04625
   KEGG R04952; MetaNetX MNXR109245

16. Decanoyl-[acyl-carrier protein]:malonyl-[acyl-carrier-protein] C-acyltransferase (decarboxylating) (rxn05348_c0), EC 2.3.1.180
   H+ + Decanoyl-ACP + Malonyl-acyl-carrierprotein- → CO2 + 3-oxododecanoyl-acp + ACP  (cytosol)
   Genes: MAHDIM_04390 or MAHDIM_04605 or MAHDIM_04625
   KEGG R04963; MetaNetX MNXR109254

17. Dodecanoyl-[acyl-carrier protein]: malonyl-CoA C-acyltransferase(decarboxylating, oxoacyl- and enoyl-reducing and thioester-hydrolysing) (rxn05355_c0), EC 1.3.1.10, 1.3.1.104, 1.3.1.39
   H+ + NADPH + (2E)-Dodecenoyl-[acp] → NADP + Dodecanoyl-ACP  (cytosol)
   Genes: MAHDIM_03195 or MAHDIM_04390
   KEGG R04725; MetaNetX MNXR109081

18. dodecanoyl-[acyl-carrier-protein]:malonyl-[acyl-carrier-protein] C-acyltransferase (decarboxylating) (rxn05345_c0), EC 2.3.1.180
   H+ + Dodecanoyl-ACP + Malonyl-acyl-carrierprotein- → CO2 + 3-oxotetradecanoyl-acp + ACP  (cytosol)
   Genes: MAHDIM_04390 or MAHDIM_04605 or MAHDIM_04625
   KEGG R04726; MetaNetX MNXR109082

19. Acyl-[acyl-carrier protein]:NADP+ oxidoreductase (A-specific) (rxn05995_c0), EC 1.3.1.10, 1.3.1.104, 1.3.1.39
   H+ + NADPH + trans-2,3-Dehydroacyl-[acyl-carrier protein] → NADP + Acyl-[acyl-carrier protein]  (cytosol)
   Genes: MAHDIM_03195
   KEGG R01404; MetaNetX MNXR106971

20. (3R)-3-Hydroxypalmitoyl-[acyl-carrier protein] hydro-lyase (rxn06698_c0), EC 4.2.1.59, 4.2.1.58, 4.2.1.60, 4.2.1.61
   R-3-hydroxypalmitoyl-acyl-carrierprotein- ⇌ H2O + 2-Hexadecenoyl-[acyl-carrier protein]  (cytosol)
   Genes: MAHDIM_03190 or MAHDIM_04635

21. 3-hydroxyacyl-[acyl-carrier-protein] dehydratase (n-C12:1) (rxn07976_c0), EC 4.2.1.59, 4.2.1.58, 4.2.1.60, 4.2.1.61
   (R)-3-hydroxy-cis-dodec-5-enoyl-[acyl-carrier protein] → H2O + trans-3-cis-5-dodecenoyl-[acyl-carrier protein]  (cytosol)
   Genes: MAHDIM_03190 or MAHDIM_04635

22. 3-hydroxyacyl-[acyl-carrier-protein] dehydratase (n-C14:1) (rxn07977_c0), EC 4.2.1.59, 4.2.1.58, 4.2.1.60, 4.2.1.61
   (R)-3-hydroxy-cis-myristol-7-eoyl-[acyl-carrier protein] → H2O + trans-3-cis-7-myristoleoyl-[acyl-carrier protein]  (cytosol)
   Genes: MAHDIM_03190 or MAHDIM_04635

23. 3-hydroxyacyl-[acyl-carrier-protein] dehydratase (n-C16:1) (rxn07978_c0), EC 4.2.1.59, 4.2.1.58, 4.2.1.60, 4.2.1.61
   (R)-3-hydroxy-cis-palm-9-eoyl-[acyl-carrier protein] → H2O + trans-3-cis-9-palmitoleoyl-[acyl-carrier protein]  (cytosol)
   Genes: MAHDIM_03190 or MAHDIM_04635

24. 3-hydroxyacyl-[acyl-carrier-protein] dehydratase (n-C18:0) (rxn07979_c0), EC 4.2.1.59, 4.2.1.58, 4.2.1.60, 4.2.1.61
   R-3-Hydroxyoctadecanoyl-acyl-carrierprotein- → H2O + trans-octadec-2-enoyl-[acyl-carrier protein]  (cytosol)
   Genes: MAHDIM_03190 or MAHDIM_04635
   KEGG R07764; MetaNetX MNXR94883

25. 3-hydroxyacyl-[acyl-carrier-protein] dehydratase (n-C18:1) (rxn07980_c0), EC 4.2.1.59, 4.2.1.58, 4.2.1.60, 4.2.1.61
   (R)-3-hydroxy-cis-vacc-11-enoyl-[acyl-carrier protein] → H2O + trans-3-cis-11-vacceoyl-[acyl-carrier protein]  (cytosol)
   Genes: MAHDIM_03190 or MAHDIM_04635

26. 3-oxoacyl-[acyl-carrier-protein] synthase (n-C12:1) (rxn07997_c0), EC 2.3.1.179, 2.3.1.41
   H+ + Malonyl-acyl-carrierprotein- + cis-dec-3-enoyl-[acyl-carrier protein] → CO2 + ACP + 3-oxo-cis-dodec-5-enoyl-[acyl-carrier protein]  (cytosol)
   Genes: MAHDIM_04625

27. 3-oxoacyl-[acyl-carrier-protein] synthase (n-C14:1) (rxn07998_c0), EC 2.3.1.179, 2.3.1.41
   H+ + Malonyl-acyl-carrierprotein- + cis-dodec-5-enoyl-[acyl-carrier protein] → CO2 + ACP + 3-oxo-cis-myristol-7-eoyl-[acyl-carrier protein]  (cytosol)
   Genes: MAHDIM_04625

28. 3-oxoacyl-[acyl-carrier-protein] synthase (n-C16:1) (rxn08000_c0), EC 2.3.1.179, 2.3.1.41
   H+ + Malonyl-acyl-carrierprotein- + Tetradecenoyl-ACP → CO2 + ACP + 3-oxo-cis-palm-9-eoyl-[acyl-carrier protein]  (cytosol)
   Genes: MAHDIM_04625

29. 3-oxoacyl-[acyl-carrier-protein] synthase (n-C18:1) (rxn08002_c0), EC 2.3.1.179, 2.3.1.41
   H+ + Malonyl-acyl-carrierprotein- + Hexadecenoyl-ACP → CO2 + ACP + 3-oxo-cis-vacc-11-enoyl-[acyl-carrier protein]  (cytosol)
   Genes: MAHDIM_04625

30. b-ketoacyl synthetase (Iso-C14:0) (rxn13667_c0), EC 2.3.1.179, 2.3.1.41
   12 H+ + 8 NADPH + 4 Malonyl-acyl-carrierprotein- + Iso-C6:0 ACP → 4 H2O + 4 CO2 + 8 NADP + 4 ACP + Iso-C14:0 ACP  (cytosol)
   Genes: MAHDIM_04625

31. b-ketoacyl synthetase (Iso-C15:0) (rxn13668_c0), EC 2.3.1.179, 2.3.1.41
   12 H+ + 8 NADPH + 4 Malonyl-acyl-carrierprotein- + Iso-C7:0 ACP → 4 H2O + 4 CO2 + 8 NADP + 4 ACP + iso-C15:0 ACP  (cytosol)
   Genes: MAHDIM_04625

32. b-ketoacyl synthetase (C15:0) (rxn13669_c0), EC 2.3.1.179, 2.3.1.41
   15 H+ + 10 NADPH + 5 Malonyl-acyl-carrierprotein- + Fatty Acid (n-C5:0 ACP) → 5 H2O + 5 CO2 + 10 NADP + 5 ACP + pentadecanoyl-ACP (n-C15:0ACP)  (cytosol)
   Genes: MAHDIM_04625

33. b-ketoacyl synthetase (Iso-C16:0) (rxn13671_c0), EC 2.3.1.179, 2.3.1.41
   15 H+ + 10 NADPH + 5 Malonyl-acyl-carrierprotein- + Iso-C6:0 ACP → 5 H2O + 5 CO2 + 10 NADP + 5 ACP + Iso-C16:0 ACP  (cytosol)
   Genes: MAHDIM_04625

34. b-ketoacyl synthetase (C17:0) (rxn13673_c0), EC 2.3.1.179, 2.3.1.41
   18 H+ + 12 NADPH + 6 Malonyl-acyl-carrierprotein- + Fatty Acid (n-C5:0 ACP) → 6 H2O + 6 CO2 + 12 NADP + 6 ACP + heptadecanoyl-ACP (n-C17:0ACP)  (cytosol)
   Genes: MAHDIM_04625

35. MALONYL-ACPDECARBOX-RXN (rxn27984_c0), EC 2.3.1.179, 2.3.1.41
   H+ + Malonyl-acyl-carrierprotein- → CO2 + Acetyl-ACP  (cytosol)
   Genes: MAHDIM_04625

36. Acyl-[acyl-carrier-protein]:malonyl-[acyl-carrier-protein] C-acyltransferase (decarboxylating) (rxn05347_c0), EC 2.3.1.180
   H+ + Malonyl-acyl-carrierprotein- + Acetyl-ACP → CO2 + Acetoacetyl-ACP + ACP  (cytosol)
   Genes: MAHDIM_04390 or MAHDIM_04605 or MAHDIM_04625
   KEGG R04355; MetaNetX MNXR100912

Genes: MAHDIM_03190, MAHDIM_04635, MAHDIM_04390, MAHDIM_04605, MAHDIM_04625, MAHDIM_03195